Folate metabolism in Homo sapiens
Subsystem of RPMI_8226 (SysBioChalmers/EnzymeConstrained_humanModels), a genome-scale metabolic model of Homo sapiens. It holds 61 reactions and 20 genes.

reaction | equation | compartment | EC | gene rule | PMID
HMR_3925 | dihydrobiopterin + H+ + NADH <-> NAD+ + tetrahydrobiopterin | cytosol | 1.5.1.34 | QDPR | 7317032
HMR_4654 | folate + NADH <-> dihydrofolate + NAD+ | cytosol | 1.5.1.3 | DHFR2 or DHFR | 15153070, 1631094, 6882460
HMR_4332 | dihydrofolate + H+ + NADH <-> NAD+ + THF | cytosol | 1.5.1.3 | DHFR2 or DHFR | 15153070, 1631094, 6882460
HMR_4333 | dihydrofolate + H+ + NADPH <-> NADP+ + THF | cytosol | 1.5.1.3 | DHFR2 or DHFR | 15153070, 16171773, 1631094, 6882460, 962851
HMR_4338 | ATP + formate + THF -> 10-formyl-THF + ADP + Pi | cytosol | 3.5.4.9, 6.3.4.3 | MTHFD1 | 12024029, 16171773, 3053686
HMR_4503 | 10-formyl-THF + H+ <-> 5,10-methenyl-THF + H2O | cytosol | 3.5.4.9 | MTHFD1 | 12937168, 16171773, 3053686
HMR_4442 | 5,10-methenyl-THF + NADPH <-> 5,10-methylene-THF + NADP+ | cytosol | 1.5.1.5 | MTHFD1 | 12937168, 14597174, 15033905, 16171773, 23838, 3053686, 8218174
HMR_4446 | 5,10-methylene-THF + 2 H+ + NADPH -> 5-methyl-THF + NADP+ | cytosol | 1.5.1.20 | MTHFR | 7920641
HMR_4448 | 5,10-methylene-THF + 2 H+ + NADH -> 5-methyl-THF + NAD+ | cytosol | 1.5.1.20 | MTHFR | 1119805, 2383427
HMR_8144 | 5,10-methenyl-THF + NADH <-> 5,10-methylene-THF + NAD+ | cytosol | 1.5.1.5 | MTHFD1 | -
HMR_7908 | 10-formyl-THF + 4 ATP + 4 glutamate -> 10-formyl-THF-glu(5) + 4 ADP + 4 H+ + 4 Pi | cytosol | 6.3.2.17 | FPGS | -
HMR_7910 | 10-formyl-THF-glu(5) + ATP + glutamate -> 10-formyl-THF-glu(6) + ADP + H+ + Pi | cytosol | 6.3.2.17 | FPGS | -
HMR_7912 | 10-formyl-THF-glu(6) + ATP + glutamate -> 10-formyl-THF-glu(7) + ADP + H+ + Pi | cytosol | 6.3.2.17 | FPGS | -
HMR_4336 | 10-formyl-THF + H2O + NADP+ -> CO2 + H+ + NADPH + THF | cytosol | 1.5.1.6 | ALDH1L2 | 10204077, 12065246, 2733692, 3196754
HMR_8108 | 4 ATP + 4 glutamate + THF -> 4 ADP + 4 H+ + pentaglutamyl-folate(THF) + 4 Pi | cytosol | 6.3.2.17 | FPGS | -
HMR_8109 | ATP + glutamate + pentaglutamyl-folate(THF) -> ADP + H+ + hexaglutamyl-folate(THF) + Pi | cytosol | 6.3.2.17 | FPGS | -
HMR_8110 | ATP + glutamate + hexaglutamyl-folate(THF) -> ADP + H+ + heptaglutamyl-folate(THF) + Pi | cytosol | 6.3.2.17 | FPGS | -
HMR_4655 | folate + NADPH <-> dihydrofolate + NADP+ | cytosol | 1.5.1.3 | DHFR2 or DHFR | 15153070, 16171773, 1631094, 4396284, 6882460, 962851
HMR_8105 | 4 ATP + dihydrofolate + 4 glutamate -> 4 ADP + 4 H+ + pentaglutamyl-folate(DHF) + 4 Pi | cytosol | 6.3.2.17 | FPGS | -
HMR_8106 | ATP + glutamate + pentaglutamyl-folate(DHF) -> ADP + H+ + hexaglutamyl-folate(DHF) + Pi | cytosol | 6.3.2.17 | FPGS | -
HMR_8107 | ATP + glutamate + hexaglutamyl-folate(DHF) -> ADP + H+ + heptaglutamyl-folate(DHF) + Pi | cytosol | 6.3.2.17 | FPGS | -
HMR_4656 | folate + NADPH -> dihydrofolate + NADP+ | mitochondria | 1.5.1.3 | DHFR2 or DHFR | 15153070, 16171773, 1631094, 4396284, 6882460, 962851
HMR_4335 | dihydrofolate + H+ + NADPH <-> NADP+ + THF | mitochondria | 1.5.1.3 | DHFR2 or DHFR | 15153070, 16171773, 1631094, 6882460, 962851
HMR_4340 | ATP + formate + THF -> 10-formyl-THF + ADP + Pi | mitochondria | 3.5.4.9, 6.3.4.3 | MTHFD2 or MTHFD1L or MTHFD2L | 12024029, 16171773, 3053686
HMR_4505 | 10-formyl-THF + H+ <-> 5,10-methenyl-THF + H2O | mitochondria | 3.5.4.9 | MTHFD2 or MTHFD1L or MTHFD2L | 12937168, 16171773, 3053686
HMR_4440 | 5,10-methenyl-THF + NADH <-> 5,10-methylene-THF + NAD+ | mitochondria | 1.5.1.15 | MTHFD2 or PRPF31 or MTHFD2L | 12024029, 1392622, 16171773, 3258307, 8218174
HMR_4444 | 5,10-methenyl-THF + NADPH <-> 5,10-methylene-THF + NADP+ | mitochondria | 1.5.1.5 | MTHFD2 or MTHFD1 or MTHFD1L | 12937168, 14597174, 15033905, 16171773, 23838, 3053686, 8218174
HMR_4665 | 5,10-methenyl-THF + H2O -> 5-formyl-THF + H+ | mitochondria | 2.1.2.10 | DLD and GCSH and AMT and GLDC | 7916605
HMR_4666 | 5-formyl-THF + ATP -> 5,10-methenyl-THF + ADP + Pi | mitochondria | 6.3.3.2 | MTHFS | 12207015, 12764149, 8522195
HMR_7909 | 10-formyl-THF + 4 ATP + 4 glutamate -> 10-formyl-THF-glu(5) + 4 ADP + 4 H+ + 4 Pi | mitochondria | 6.3.2.17 | FPGS | -
HMR_7911 | 10-formyl-THF-glu(5) + ATP + glutamate -> 10-formyl-THF-glu(6) + ADP + H+ + Pi | mitochondria | 6.3.2.17 | FPGS | -
HMR_7913 | 10-formyl-THF-glu(6) + ATP + glutamate -> 10-formyl-THF-glu(7) + ADP + H+ + Pi | mitochondria | 6.3.2.17 | FPGS | -
HMR_8115 | 4 ATP + 4 glutamate + THF -> 4 ADP + 4 H+ + pentaglutamyl-folate(THF) + 4 Pi | mitochondria | 6.3.2.17 | FPGS | -
HMR_8116 | ATP + glutamate + pentaglutamyl-folate(THF) -> ADP + H+ + hexaglutamyl-folate(THF) + Pi | mitochondria | 6.3.2.17 | FPGS | -
HMR_8117 | ATP + glutamate + hexaglutamyl-folate(THF) -> ADP + H+ + heptaglutamyl-folate(THF) + Pi | mitochondria | 6.3.2.17 | FPGS | -
HMR_8112 | 4 ATP + dihydrofolate + 4 glutamate -> 4 ADP + 4 H+ + pentaglutamyl-folate(DHF) + 4 Pi | mitochondria | 6.3.2.17 | FPGS | -
HMR_8113 | ATP + glutamate + pentaglutamyl-folate(DHF) -> ADP + H+ + hexaglutamyl-folate(DHF) + Pi | mitochondria | 6.3.2.17 | FPGS | -
HMR_8114 | ATP + glutamate + hexaglutamyl-folate(DHF) -> ADP + H+ + heptaglutamyl-folate(DHF) + Pi | mitochondria | 6.3.2.17 | FPGS | -
HMR_7145 | GTP + H2O -> cPMP + PPi | cytosol | 4.1.99.18 | MOCS1 | -
HMR_7146 | cPMP + 2 PAPS -> molybdopterin + 2 PAP | cytosol | - | MOCS2 | -
HMR_7147 | ATP + H+ + molybdopterin -> adenylated molybdopterin + PPi | cytosol | 2.7.7.75 | GPHN | -
HMR_7922 | 10-formyl-THF-glu(7) + H2O -> 10-formyl-THF-glu(6) + glutamate | extracellular | 3.4.19.9 | GGH | -
HMR_7921 | 10-formyl-THF-glu(6) + H2O -> 10-formyl-THF-glu(5) + glutamate | extracellular | 3.4.19.9 | GGH | -
HMR_7920 | 10-formyl-THF-glu(5) + 4 H2O -> 10-formyl-THF + 4 glutamate | extracellular | 3.4.19.9 | GGH | -
HMR_7925 | 10-formyl-THF-glu(7) + H2O -> 10-formyl-THF-glu(6) + glutamate | lysosome | 3.4.19.9 | GGH | -
HMR_7919 | 10-formyl-THF-glu(6) + H2O -> 10-formyl-THF-glu(5) + glutamate | lysosome | 3.4.19.9 | GGH | -
HMR_7916 | 10-formyl-THF-glu(5) + 4 H2O -> 10-formyl-THF + 4 glutamate | lysosome | 3.4.19.9 | GGH | -
HMR_8139 | H2O + heptaglutamyl-folate(DHF) -> glutamate + hexaglutamyl-folate(DHF) | extracellular | 3.4.19.9 | GGH | -
HMR_8135 | H2O + hexaglutamyl-folate(DHF) -> glutamate + pentaglutamyl-folate(DHF) | extracellular | 3.4.19.9 | GGH | -
HMR_8129 | 4 H2O + pentaglutamyl-folate(DHF) -> dihydrofolate + 4 glutamate | extracellular | 3.4.19.9 | GGH | -
HMR_8140 | H2O + heptaglutamyl-folate(DHF) -> glutamate + hexaglutamyl-folate(DHF) | lysosome | 3.4.19.9 | GGH | -
HMR_8136 | H2O + hexaglutamyl-folate(DHF) -> glutamate + pentaglutamyl-folate(DHF) | lysosome | 3.4.19.9 | GGH | -
HMR_8130 | 4 H2O + pentaglutamyl-folate(DHF) -> dihydrofolate + 4 glutamate | lysosome | 3.4.19.9 | GGH | -
HMR_8141 | H2O + heptaglutamyl-folate(THF) -> glutamate + hexaglutamyl-folate(THF) | extracellular | 3.4.19.9 | GGH | -
HMR_8137 | H2O + hexaglutamyl-folate(THF) -> glutamate + pentaglutamyl-folate(THF) | extracellular | 3.4.19.9 | GGH | -
HMR_8132 | 4 H2O + pentaglutamyl-folate(THF) -> 4 glutamate + THF | extracellular | 3.4.19.9 | GGH | -
HMR_8142 | H2O + heptaglutamyl-folate(THF) -> glutamate + hexaglutamyl-folate(THF) | lysosome | 3.4.19.9 | GGH | -
HMR_8138 | H2O + hexaglutamyl-folate(THF) -> glutamate + pentaglutamyl-folate(THF) | lysosome | 3.4.19.9 | GGH | -
HMR_8133 | 4 H2O + pentaglutamyl-folate(THF) -> 4 glutamate + THF | lysosome | 3.4.19.9 | GGH | -
HMR_8143 | 5-formyl-THF + ATP -> 5,10-methenyl-THF + ADP + Pi | cytosol | 6.3.3.2 | MTHFS | -
HMR_8758 | formate + NAD+ -> CO2 + NADH | cytosol | 1.5.1.6 | ALDH1L2 | -